KBase model GCF_001457475.1: Nitrogen metabolism
Organism: Achromobacter xylosoxidans
8 reactions and 8 genes.
The model file names no subsystems; reactions are grouped by the subsystem or pathway that their identifiers have in BiGG, VMH, KEGG or MetaCyc, so a group may be only a fragment of its pathway.

1. nitric-oxide:oxidized azurin oxidoreductase, EC 1.7.2.1
   H2O + NO + Oxidized azurin ⇌ 2 H+ + Nitrite + Reduced azurin  (cytosol)
   Genes: AT699_RS10815
   KEGG R00785

2. ammonium-hydroxide:NADP+ oxidoreductase, EC 1.6.6.-, 1.7.1.15, 1.7.1.4
   3 NADH + 5 H+ + Nitrite → 2 H2O + 3 NAD + NH3  (cytosol)
   Genes: AT699_RS25735 and AT699_RS25730 and AT699_RS25725

3. Nitrite reductase (NAD(P)H), EC 1.7.1.4
   3 NADPH + 5 H+ + Nitrite → 2 H2O + 3 NADP + NH3  (cytosol)
   Genes: AT699_RS25730 or AT699_RS25725

4. carbonate hydro-lyase (carbon-dioxide-forming), EC 4.2.1.1
   H+ + H2CO3 ⇌ H2O + CO2  (cytosol)
   Genes: AT699_RS15145 and AT699_RS27910
   KEGG R00132

5. nitric oxide, NAD(P)H2:oxygen oxidoreductase, EC 1.14.12.17
   NADH + 2 O2 + 2 NO ⇌ NAD + H+ + 2 Nitrate  (cytosol)
   Genes: AT699_RS10690
   KEGG R05724

6. nitric oxide, NADPH2:oxygen oxidoreductase, EC 1.14.12.17
   NADPH + 2 O2 + 2 NO ⇌ NADP + H+ + 2 Nitrate  (cytosol)
   Genes: AT699_RS10690
   KEGG R05725

7. Cyanate C-N-lyase, EC 4.2.1.104
   H+ + H2CO3 + Cyanate ⇌ CO2 + Carbamate  (cytosol)
   Genes: AT699_RS20360
   KEGG R03546

8. carbamate hydro-lyase, EC 3.5.1.110, 4.2.1.104
   2 H+ + Carbamate ⇌ CO2 + NH3  (cytosol)
   Genes: AT699_RS20360
   KEGG R07316

Genes: AT699_RS25735, AT699_RS25730, AT699_RS25725, AT699_RS20360, AT699_RS10815, AT699_RS15145, AT699_RS27910, AT699_RS10690